MetaCyc:vitamin E biosynthesis (tocopherols) in Arabidopsis thaliana
Subsystem of Model Exported from COBRA Toolbox (emilpaulitz/PCM), a genome-scale metabolic model of Arabidopsis thaliana. It holds 8 reactions and 5 genes.

1. 4-hydroxyphenylpyruvate:oxygen oxidoreductase (hydroxylating,decarboxylating); 1.13.11.27
   O2, oxygen + 3-(4-Hydroxyphenyl)pyruvate -> CO2, carbon dioxide + Homogentisate  (chloroplast)
   Genes: PDS1 [AT1G06570]

2. phytyl-diphosphate:homogentisate phytyltransferase (decarboxylating), EC 2.5.1.115
   [PR010401] Phytyl_diphosphate + Homogentisate -> CO2, carbon dioxide + Diphosphate, Pyrophosphate + 2-Methyl-6-phytylquinol  (chloroplast)
   Genes: HPT1 [At2g18950]
   Note: Imported from aragem model, gpr from Uniprot

3. S-adenosyl-L-methionine:2-methyl-6-phytyl-1,4-benzoquinol C3-methyltransferase, EC 2.1.1.295
   S-Adenosylmethionine + 2-Methyl-6-phytylquinol <-> Adenosylhomocysteine + H+, proton + 2,3-Dimethyl-5-phytylquinol  (chloroplast)
   Genes: APG1 [At3g63410]

4. rxn07339
   S-Adenosylmethionine + beta-Tocopherol <-> Adenosylhomocysteine + H+, proton + alpha-Tocopherol  (chloroplast)
   Genes: unknown gene
   Note: Enzyme not yet characterized but beta-tocopherol can be produced and alpha-tocopherol is the most active vitamin E

5. gamma-tocopherol lyase (decyclizing), EC 5.5.1.24
   2,3-Dimethyl-5-phytylquinol <-> gamma-Tocopherol  (chloroplast)
   Genes: VTE1 [At4g32770]

6. S-adenosyl-L-methionine:gamma-tocopherol 5-O-methyltransferase, EC 2.1.1.95
   S-Adenosylmethionine + gamma-Tocopherol -> Adenosylhomocysteine + H+, proton + alpha-Tocopherol  (chloroplast)
   Genes: G-TMT [At1g64970]
   Note: Imported from aragem model, gpr from Uniprot

7. delta-tocopherol lyase (decyclizing), EC 5.5.1.24
   2-Methyl-6-phytylquinol <-> delta-Tocopherol  (chloroplast)
   Genes: VTE1 [At4g32770]

8. S-adenosyl-L-methionine:delta-tocopherol 5-O-methyltransferase, EC 2.1.1.95
   S-Adenosylmethionine + delta-Tocopherol -> Adenosylhomocysteine + H+, proton + beta-Tocopherol  (chloroplast)
   Genes: G-TMT [At1g64970]
   Note: Imported from aragem model, gpr from Uniprot

Genes: G-TMT, HPT1, APG1, VTE1, PDS1